UMP biosynthesis II in an organism or community that the file does not name
Subsystem of output_orthofinder_from_IAI1 (PaulineGHG/aucomana), a genome-scale metabolic model of an organism or community that the file does not name. It holds 7 reactions and 16 genes.

1. dihydro-orotase
   (S)-dihydroorotate + H2O <=> H+ + N-carbamoyl-L-aspartate  (cytosol)
   Genes: EcHS_A1185

2. aspartate carbamoyltransferase
   L-aspartate + carbamoyl phosphate <=> H+ + phosphate + N-carbamoyl-L-aspartate  (cytosol)
   Genes: (EcHS_A4501) or (EcHS_A4500)

3. GMP synthetase (glutamine aminotransferase)
   L-glutamine + H2O => L-glutamate + ammonium  (cytosol)
   Genes: (EcHS_A1606) or (EcHS_A0036) or (EcHS_A0717) or (EcHS_A2924) or (EcHS_A2164) or (EcHS_A0035) or (EcHS_A2162) or (EcHS_A3406) or (EcHS_A3405) or (EcHS_A2658)

4. orotate phosphoribosyltransferase
   orotidine 5'-phosphate + diphosphate <=> 5-phospho-α-D-ribose 1-diphosphate + orotate  (cytosol)
   Genes: EcHS_A3851

5. orotidine-5'-phosphate decarboxylase
   H+ + orotidine 5'-phosphate => CO2 + UMP  (cytosol)
   Genes: EcHS_A1393

6. carbamoyl phosphate synthetase small subunit, glutamine amidotransferase
   2 ATP + hydrogencarbonate + ammonium => 2 ADP + phosphate + carbamoyl phosphate + 2 H+  (cytosol)
   Genes: (EcHS_A0035) or (EcHS_A0036)

7. dihydro-orotate oxidase, FMN-linked
   fumarate + (S)-dihydroorotate => orotate + succinate  (cytosol)
   Genes: EcHS_A1054